Cell Envelope Biosynthesis in an organism or community that the file does not name
Subsystem of iCfel (maureencarey/paradigm), a genome-scale metabolic model of an organism or community that the file does not name. It holds 36 reactions.
The model file names no subsystems; reactions are grouped by the subsystem or pathway that their identifiers have in BiGG, VMH, KEGG or MetaCyc, so a group may be only a fragment of its pathway.

reaction | equation | compartment | EC | gene rule | PMID
3OAR120: 3-oxoacyl-[acyl-carrier-protein] reductase (n-C12:0) | 3-Oxododecanoyl-[acyl-carrier protein] + H+ + Nicotinamide adenine dinucleotide phosphate - reduced => (R)-3-Hydroxydodecanoyl-[acyl-carrier protein] + Nicotinamide adenine dinucleotide phosphate | cytoplasm | 2.3.1.-, 2.3.1.86, 1.1.1.100, 2.3.1.85 | - | -
3OAR141: 3-oxoacyl-[acyl-carrier-protein] reductase (n-C14:1) | 3-oxo-cis-myristol-7-eoyl-[acyl-carrier protein] + H+ + Nicotinamide adenine dinucleotide phosphate - reduced => (R)-3-hydroxy-cis-myristol-7-eoyl-[acyl-carrier protein] + Nicotinamide adenine dinucleotide phosphate | cytoplasm | 1.1.1.100 | - | -
3OAR161: 3-oxoacyl-[acyl-carrier-protein] reductase (n-C16:1) | 3-oxo-cis-palm-9-eoyl-[acyl-carrier protein] + H+ + Nicotinamide adenine dinucleotide phosphate - reduced => (R)-3-hydroxy-cis-palm-9-eoyl-[acyl-carrier protein] + Nicotinamide adenine dinucleotide phosphate | cytoplasm | 1.1.1.100 | - | -
AACPS5: Acyl-[acyl-carrier-protein] synthetase  (n-C18:1) | Acyl carrier protein + ATP + Octadecenoate (n-C18:1) => AMP + Cis-octadec-11-enoyl-[acyl-carrier protein] (n-C18:1) + Diphosphate | cytoplasm | - | - | -
AACPS6: Acyl-[acyl-carrier-protein] synthetase  (n-C18:0) | Acyl carrier protein + ATP + Octadecanoate (n-C18:0) => AMP + Octadecanoyl-ACP (n-C18:0ACP) + Diphosphate | cytoplasm | 6.2.1.20 | - | -
AACPS9: Acyl-[acyl-carrier-protein] synthetase  (n-C8:0) | Acyl carrier protein + ATP + Octanoate (n-C8:0) => AMP + Octanoyl-ACP (n-C8:0ACP) + Diphosphate | cytoplasm | 6.2.1. | - | -
MAN1PT2: Mannose-1-phosphate guanylyltransferase (GDP) | GDP + H+ + D-Mannose 1-phosphate => GDP-D-mannose + Phosphate | cytoplasm | 2.7.7.22 | - | -
3OAR140: 3-oxoacyl-[acyl-carrier-protein] reductase (n-C14:0) | 3-Oxotetradecanoyl-[acyl-carrier protein] + H+ + Nicotinamide adenine dinucleotide phosphate - reduced => (R)-3-Hydroxytetradecanoyl-[acyl-carrier protein] + Nicotinamide adenine dinucleotide phosphate | cytoplasm | 2.3.1.-, 2.3.1.86, 1.1.1.100, 2.3.1.85 | - | -
3OAR80: 3-oxoacyl-[acyl-carrier-protein] reductase (n-C8:0) | 3-Oxooctanoyl-[acyl-carrier protein] + H+ + Nicotinamide adenine dinucleotide phosphate - reduced => (R)-3-Hydroxyoctanoyl-[acyl-carrier protein] + Nicotinamide adenine dinucleotide phosphate | cytoplasm | 2.3.1.-, 2.3.1.86, 1.1.1.100, 2.3.1.85 | - | -
AACPS1: Acyl-[acyl-carrier-protein] synthetase (n-C14:0) | Acyl carrier protein + ATP + Tetradecanoate (n-C14:0) => AMP + Myristoyl-ACP (n-C14:0ACP) + Diphosphate | cytoplasm | 6.2.1.20 | - | -
AACPS3: Acyl-[acyl-carrier-protein] synthetase  (n-C16:0) | Acyl carrier protein + ATP + Hexadecanoate (n-C16:0) => AMP + Palmitoyl-ACP (n-C16:0ACP) + Diphosphate | cytoplasm | 6.2.1.20 | - | -
AACPS4: Acyl-[acyl-carrier-protein] synthetase  (n-C16:1) | Acyl carrier protein + ATP + Hexadecenoate (n-C16:1) => AMP + Cis-hexadec-9-enoyl-[acyl-carrier protein] (n-C16:1) + Diphosphate | cytoplasm | - | - | -
AACPS7: Acyl-[acyl-carrier-protein] synthetase  (n-C12:0) | Acyl carrier protein + ATP + Dodecanoate (n-C12:0) => AMP + Dodecanoyl-ACP (n-C12:0ACP) + Diphosphate | cytoplasm | 6.2.1. | - | -
GALUi: UTP-glucose-1-phosphate uridylyltransferase (irreversible) | D-Glucose 1-phosphate + H+ + UTP => Diphosphate + UDPglucose | cytoplasm | 2.7.7.9, 2.7.7.64 | - | -
3OAR121: 3-oxoacyl-[acyl-carrier-protein] reductase (n-C12:1) | 3-oxo-cis-dodec-5-enoyl-[acyl-carrier protein] + H+ + Nicotinamide adenine dinucleotide phosphate - reduced => (R)-3-hydroxy-cis-dodec-5-enoyl-[acyl-carrier protein] + Nicotinamide adenine dinucleotide phosphate | cytoplasm | 1.1.1.100 | - | -
3OAR160: 3-oxoacyl-[acyl-carrier-protein] reductase (n-C16:0) | 3-Oxohexadecanoyl-[acyl-carrier protein] + H+ + Nicotinamide adenine dinucleotide phosphate - reduced => R-3-hydroxypalmitoyl-[acyl-carrier protein] + Nicotinamide adenine dinucleotide phosphate | cytoplasm | 2.3.1.-, 2.3.1.86, 1.1.1.100, 2.3.1.85 | - | -
3OAR180: 3-oxoacyl-[acyl-carrier-protein] reductase (n-C18:0) | 3-Oxooctadecanoyl-[acyl-carrier protein] + H+ + Nicotinamide adenine dinucleotide phosphate - reduced => (R)-3-Hydroxyoctadecanoyl-[acyl-carrier protein] + Nicotinamide adenine dinucleotide phosphate | cytoplasm | 1.1.1.100 | - | -
PGAMT: Phosphoglucosamine mutase | D-Glucosamine 1-phosphate => D-Glucosamine 6-phosphate | cytoplasm | 5.4.2.10 | - | -
UAGDP: UDP-N-acetylglucosamine diphosphorylase | N-Acetyl-D-glucosamine 1-phosphate + H+ + UTP => Diphosphate + UDP-N-acetyl-D-glucosamine | cytoplasm | 2.7.7.23 | - | -
3OAR100: 3-oxoacyl-[acyl-carrier-protein] reductase (n-C10:0) | 3-Oxodecanoyl-[acyl-carrier protein] + H+ + Nicotinamide adenine dinucleotide phosphate - reduced => (R)-3-Hydroxydecanoyl-[acyl-carrier protein] + Nicotinamide adenine dinucleotide phosphate | cytoplasm | 2.3.1.-, 2.3.1.86, 1.1.1.100, 2.3.1.85 | - | -
3OAR181: 3-oxoacyl-[acyl-carrier-protein] reductase (n-C18:1) | 3-oxo-cis-vacc-11-enoyl-[acyl-carrier protein] + H+ + Nicotinamide adenine dinucleotide phosphate - reduced => (R)-3-hydroxy-cis-vacc-11-enoyl-[acyl-carrier protein] + Nicotinamide adenine dinucleotide phosphate | cytoplasm | 1.1.1.100 | - | -
3OAR40: 3-oxoacyl-[acyl-carrier-protein] reductase (n-C4:0) | Acetoacetyl-ACP + H+ + Nicotinamide adenine dinucleotide phosphate - reduced => (3R)-3-Hydroxyacyl-[acyl-carrier protein] + Nicotinamide adenine dinucleotide phosphate | cytoplasm | 1.1.1.100 | - | -
3OAR60: 3-oxoacyl-[acyl-carrier-protein] reductase (n-C6:0) | 3-Oxohexanoyl-[acyl-carrier protein] + H+ + Nicotinamide adenine dinucleotide phosphate - reduced => (R)-3-Hydroxyhexanoyl-[acyl-carrier protein] + Nicotinamide adenine dinucleotide phosphate | cytoplasm | 2.3.1.-, 2.3.1.86, 1.1.1.100, 2.3.1.85 | - | -
AACPS2: Acyl-[acyl-carrier-protein] synthetase  (n-C14:1) | Acyl carrier protein + ATP + Tetradecenoate (n-C14:1) => AMP + Diphosphate + Cis-tetradec-7-enoyl-[acyl-carrier protein] (n-C14:1) | cytoplasm | 6.2.1.20 | - | -
AACPS8: Acyl-[acyl-carrier-protein] synthetase  (n-C10:0) | Acyl carrier protein + ATP + Decanoate (n-C10:0) => AMP + Decanoyl-ACP (n-C10:0ACP) + Diphosphate | cytoplasm | 6.2.1.20 | - | -
GF6PTA: Glutamine-fructose-6-phosphate transaminase | D-Fructose 6-phosphate + L-Glutamine => D-Glucosamine 6-phosphate + L-Glutamate | cytoplasm | 2.6.1.16 | - | -
FACOAL120t2ppc: Fatty-acid-CoA ligase (dodecanoate transport via vectoral Co-A coupling) | ATP [cytoplasm] + Coenzyme A [cytoplasm] + Dodecanoate (n-C12:0) [extracellular] + H+ [extracellular] => AMP [cytoplasm] + Dodecanoyl-CoA (n-C12:0CoA) [cytoplasm] + H+ [cytoplasm] + Diphosphate [cytoplasm] | several | - | - | -
FACOAL80t2ppc: Fatty-acid-CoA ligase (octanoate transport via vectoral Co-A coupling) | ATP [cytoplasm] + Coenzyme A [cytoplasm] + H+ [extracellular] + Octanoate (n-C8:0) [extracellular] => AMP [cytoplasm] + H+ [cytoplasm] + Octanoyl-CoA (n-C8:0CoA) [cytoplasm] + Diphosphate [cytoplasm] | several | - | - | -
FACOAL140t2ppc: Fatty-acid-CoA ligase (tetradecanoate transport via vectoral Co-A coupling) | ATP [cytoplasm] + Coenzyme A [cytoplasm] + H+ [extracellular] + Tetradecanoate (n-C14:0) [extracellular] => AMP [cytoplasm] + H+ [cytoplasm] + Diphosphate [cytoplasm] + Tetradecanoyl-CoA (n-C14:0CoA) [cytoplasm] | several | - | - | -
FACOAL141t2ppc: Fatty-acid-CoA ligase (tetradecenoate transport via vectoral Co-A coupling) | ATP [cytoplasm] + Coenzyme A [cytoplasm] + H+ [extracellular] + Tetradecenoate (n-C14:1) [extracellular] => AMP [cytoplasm] + H+ [cytoplasm] + Diphosphate [cytoplasm] + Tetradecenoyl-CoA (n-C14:1CoA) [cytoplasm] | several | - | - | -
FACOAL160t2ppc: Fatty-acid-CoA ligase (hexadecanoate transport via vectoral Co-A coupling) | ATP [cytoplasm] + Coenzyme A [cytoplasm] + H+ [extracellular] + Hexadecanoate (n-C16:0) [extracellular] => AMP [cytoplasm] + H+ [cytoplasm] + Palmitoyl-CoA (n-C16:0CoA) [cytoplasm] + Diphosphate [cytoplasm] | several | - | - | -
FACOAL181t2ppc: Fatty-acid-CoA ligase (octadecenoate transport via vectoral Co-A coupling) | ATP [cytoplasm] + Coenzyme A [cytoplasm] + H+ [extracellular] + Octadecenoate (n-C18:1) [extracellular] => AMP [cytoplasm] + H+ [cytoplasm] + Octadecenoyl-CoA (n-C18:1CoA) [cytoplasm] + Diphosphate [cytoplasm] | several | - | - | -
FACOAL60t2ppc: Fatty-acid-CoA ligase (hexanoate transport via vectoral Co-A coupling) | ATP [cytoplasm] + Coenzyme A [cytoplasm] + H+ [extracellular] + Hexanoate (n-C6:0) [extracellular] => AMP [cytoplasm] + H+ [cytoplasm] + Hexanoyl-CoA (n-C6:0CoA) [cytoplasm] + Diphosphate [cytoplasm] | several | - | - | -
FACOAL100t2ppc: Fatty-acid-CoA ligase (decanoate transport via vectoral Co-A coupling) | ATP [cytoplasm] + Coenzyme A [cytoplasm] + Decanoate (n-C10:0) [extracellular] + H+ [extracellular] => AMP [cytoplasm] + Decanoyl-CoA (n-C10:0CoA) [cytoplasm] + H+ [cytoplasm] + Diphosphate [cytoplasm] | several | - | - | -
FACOAL161t2ppc: Fatty-acid-CoA ligase (hexadecenoate transport via vectoral Co-A coupling) | ATP [cytoplasm] + Coenzyme A [cytoplasm] + H+ [extracellular] + Hexadecenoate (n-C16:1) [extracellular] => AMP [cytoplasm] + H+ [cytoplasm] + Hexadecenoyl-CoA (n-C16:1CoA) [cytoplasm] + Diphosphate [cytoplasm] | several | - | - | -
FACOAL180t2ppc: Fatty-acid-CoA ligase (octadecanoate transport via vectoral Co-A coupling) | ATP [cytoplasm] + Coenzyme A [cytoplasm] + H+ [extracellular] + Octadecanoate (n-C18:0) [extracellular] => AMP [cytoplasm] + H+ [cytoplasm] + Diphosphate [cytoplasm] + Stearoyl-CoA (n-C18:0CoA) [cytoplasm] | several | - | - | -